One subsystem of 39778.224 (emmamglass/PATHGENN), a genome-scale metabolic model of Veillonella dispar: 7 reactions and 10 genes.
The model file names no subsystems; reactions are grouped by the subsystem or pathway that their identifiers have in BiGG, VMH, KEGG or MetaCyc, so a group may be only a fragment of its pathway.
Identifiers like ful:C4N20_04100 are KEGG genes, often of other species, which seem to stand in for this genome's matching genes.

reaction | equation | compartment | EC | gene rule | PMID
Mannose-1-Phosphate Guanylyltransferase | D-Mannose1-phosphate + GTP → GDP-mannose + PPi | cytosol | 2.7.7.13 | ful:C4N20_04100 | -
Protein-N(pai)-phosphohistidine:sugar N(pai)-phosphotransferase | D-Mannitol + Protein N-pros-phosphohistidine ⇌ 1-O-phosphonato-D-mannitol + Protein histidine | cytosol | 2.7.1.69 | dat:HRM2_08670 | -
Protein-N(pai)-phosphohistidine:sugar N(pai)-phosphotransferase | D-Fructose + Protein N-pros-phosphohistidine ⇌ D-fructose-1-phosphate + Protein histidine | cytosol | 2.7.1.69 | vdn:NCTC11831_01714 | -
D-Fructose 1-phosphate D-glyceraldehyde-3-phosphate-lyase | D-fructose-1-phosphate ⇌ D-Glyceraldehyde + Glycerone-phosphate | cytosol | 4.1.2.13 | scj:SCANT_v1c09820 or vdn:NCTC11831_00742 | -
Fructose-1-Phosphate Kinase | ATP + D-fructose-1-phosphate ⇌ ADP + H+ + D-fructose-1,6-bisphosphate | cytosol | 2.7.1.56 | vdn:NCTC11831_01713 | -
D-Allose-6-Phosphate Aldose-Ketose-Isomerase | D-Allose 6-phosphate ⇌ Allulose 6-phosphate | cytosol | 5.3.1.- | tte:TTE0146 or vdn:NCTC11831_00799 or pcay:FRD00_24375 | -
beta-D-Fructan fructohydrolase | Levan + H2O ⇌ D-Fructose | cytosol | 3.2.1.80 | marf:CJ739_2575 | -

Genes: scj:SCANT_v1c09820, vdn:NCTC11831_00742, ful:C4N20_04100, dat:HRM2_08670, vdn:NCTC11831_01714, tte:TTE0146, vdn:NCTC11831_00799, pcay:FRD00_24375, vdn:NCTC11831_01713, marf:CJ739_2575

Subsystem: Fructose and mannose metabolism